2-Acyl-sn-glycero-3-phosphoglycerol (N-C16:1) metabolism (SMP0700255)

Organism: Vibrio fluvialis PG41
Category: Metabolite Pathway / Metabolic
Propagated by homology from SMP0653539

Summary
The metabolism of 1-Acyl-sn-glycero-3-phosphoethanolamine compounds represents a tightly coordinated sequence of biosynthetic and degradative processes that connect lipid metabolism with central carbon pathways such as glycolysis. The pathway typically begins with the formation of glycerol 3-phosphate, generated through the NADPH-dependent reduction of dihydroxyacetone phosphate (DHAP) by glycerol-3-phosphate dehydrogenase, linking the lipid pathway to glycolytic intermediates. This glycerol 3-phosphate then serves as a foundational scaffold for phospholipid biosynthesis. In the first acylation step, glycerol-3-phosphate acyltransferase transfers an acyl group from a corresponding acyl-CoA (such as lauroyl-, myristoyl-, or palmitoyl-CoA) to the sn-1 position, producing a lysophosphatidic acid (LysoPA) species. A second acyl chain, typically unsaturated, is added at the sn-2 position by 1-acylglycerol-3-phosphate O-acyltransferase, forming a fully acylated phosphatidic acid (PA). This PA is then activated by CDP-diglyceride synthetase using cytidine triphosphate (CTP) to yield CDP-diacylglycerol (CDP-DG), a key intermediate in the biosynthesis of phospholipids. Through the action of phosphatidylserine synthase, L-serine is incorporated to form phosphatidylserine (PS), which is subsequently decarboxylated by phosphatidylserine decarboxylase to produce phosphatidylethanolamine (PE). This PE can then undergo N-acylation of its ethanolamine headgroup, catalyzed by phospholipase A1, which transfers an additional acyl group (often saturated) from an acyl-CoA to form 1-Acyl-sn-glycero-3-phosphoethanolamine (N-acyl-PE). At this point, the N-acyl-PE molecule may function as a membrane-associated signaling or structural lipid. However, it can also be routed back into central metabolism. Glycerophosphoryl diester phosphodiesterase hydrolyzes the compound to yield 1-acyl-sn-glycerol 3-phosphate, ethanolamine, and a proton. The liberated ethanolamine is further catabolized by ethanolamine ammonia-lyase, which converts it into acetaldehyde and ammonia. Acetaldehyde is then oxidized by acetaldehyde dehydrogenase in the presence of NAD⁺ and Coenzyme A to form acetyl-CoA, a core metabolic intermediate that feeds directly into the TCA cycle or glycolysis via the acetyl-CoA.